One subsystem of Path2Models BMID000000142780, a genome-scale metabolic model of Fibrella aestuarina BUZ 2: 4 reactions and 5 genes.
The model assigns no subsystems; reactions are grouped by the KEGG pathway of their KEGG reaction, so a group may be only a fragment of its pathway. Arrows are two-way because the pipeline did not curate directions.

reaction | equation | compartment | EC | gene rule | PMID
(3S)-3-hydroxyacyl-CoA hydro-lyase | H2O + 2,3-didehydroadipoyl-CoA <-> 3-hydroxyadipyl-CoA | intracellular | 4.2.1.17 | FAES_4506 or FAES_1608 | -
(S)-3-hydroxyacyl-CoA:NAD+ oxidoreductase | H(+) + NADH(2-) + 3-oxoadipyl-CoA(5-) <-> 3-hydroxyadipyl-CoA + NAD(+) | intracellular | 1.1.1.157, 1.1.1.35 | FAES_1608 | -
6-oxohexanoate:NADP oxidoreductase | H2O + NADP(+) + 6-oxohexanoate <-> 2 H(+) + adipate(2-) + NADPH | intracellular | 1.2.1.4, 1.2.1.63 | FAES_4421 | -
epsilon-Caprolactone lactonohydrolase | H2O + hexano-6-lactone <-> H(+) + 6-hydroxyhexanoate | intracellular | 3.1.1.-, 3.1.1.17 | FAES_0278 or FAES_3063 | -

Genes: FAES_4506, FAES_1608, FAES_4421, FAES_0278, FAES_3063

Subsystem: Caprolactam degradation